Cysteine and methionine metabolism in Dehalococcoides sp. (strain VS)
Subsystem of Path2Models BMID000000140274, a genome-scale metabolic model of Dehalococcoides sp. (strain VS). It holds 21 reactions and 22 genes.
The model assigns no subsystems; reactions are grouped by the KEGG pathway of their KEGG reaction, so a group may be only a fragment of its pathway. Arrows are two-way because the pipeline did not curate directions.

1. ATP:L-aspartate 4-phosphotransferase (MNXR861_i), EC 2.7.2.4
   ATP + L-aspartate(1-) ⇌ 4-phosphonato-L-aspartic acid(2-) + ADP  (intracellular)
   Genes: DhcVS_1515 or MetaCyc_GJ8J_1482_MONOMER

2. L-Aspartate-4-semialdehyde:NADP+ oxidoreductase (phosphorylating) (MNXR832_i), EC 1.2.1.11
   H(+) + 4-phosphonato-L-aspartic acid(2-) + NADPH ⇌ L-aspartate 4-semialdehyde + NADP(+) + phosphate  (intracellular)
   Genes: DhcVS_845 or MetaCyc_GJ8J_820_MONOMER

3. L-Homoserine:NAD+ oxidoreductase (MNXR3044_i), EC 1.1.1.3
   H(+) + NADH(2-) + L-aspartate 4-semialdehyde ⇌ L-homoserine zwitterion + NAD(+)  (intracellular)
   Genes: DhcVS_989

4. L-homoserine:NADP+ oxidoreductase (MNXR3045_i), EC 1.1.1.3
   H(+) + L-aspartate 4-semialdehyde + NADPH ⇌ L-homoserine zwitterion + NADP(+)  (intracellular)
   Genes: DhcVS_989 or MetaCyc_GJ8J_962_MONOMER

5. Acetyl-CoA:L-homoserine O-acetyltransferase (MNXR3046_i), EC 2.3.1.31
   CoA + O-acetyl-L-homoserine zwitterion ⇌ acetyl-CoA(4-) + L-homoserine zwitterion  (intracellular)

6. acetyl-CoA:L-serine O-acetyltransferase (MNXR4808_i), EC 2.3.1.30
   CoA + O-acetyl-L-serine zwitterion ⇌ acetyl-CoA(4-) + L-serine  (intracellular)
   Genes: DhcVS_1472 or MetaCyc_GJ8J_1439_MONOMER

7. L-serine hydro-lyase (adding homocysteine; L-cystathionine-forming) (MNXR1363_i), EC 4.2.1.22
   H2O + L-cystathionine dizwitterion ⇌ homocysteine zwitterion + L-serine  (intracellular)
   Genes: MetaCyc_GJ8J_927_MONOMER

8. S-Adenosyl-L-homocysteine hydrolase (MNXR578_i), EC 3.3.1.1
   S-adenosyl-L-homocysteine + H2O ⇌ homocysteine zwitterion + adenosine  (intracellular)
   Genes: DhcVS_454 or MetaCyc_GJ8J_436_MONOMER

9. O-acetyl-L-homoserine:hydrogen sulfide S-(3-amino-3-carboxypropyl)transferase (MNXR30666_i), EC 2.5.1.49, 4.2.99.10, 4.2.99.8
   O-acetyl-L-homoserine zwitterion + hydrogen sulfide ⇌ homocysteine zwitterion + acetate  (intracellular)
   Genes: MetaCyc_GJ8J_439_MONOMER

10. O3-acetyl-L-serine:hydrogen-sulfide 2-amino-2-carboxyethyltransferase (MNXR30965_i), EC 2.5.1.47, 2.5.1.49, 2.5.1.65, 4.2.99.8
   acetate + L-cysteine zwitterion ⇌ O-acetyl-L-serine zwitterion + hydrogen sulfide  (intracellular)
   Genes: DhcVS_953 or MetaCyc_GJ8J_927_MONOMER

11. O3-Acetyl-L-serine acetate-lyase (adding hydrogen sulfide) (MNXR1354_i), EC 2.5.1.47, 2.5.1.48
   H(+) + S-sulfo-L-cysteine + acetate ⇌ trioxidosulfanidosulfate(1-) + O-acetyl-L-serine zwitterion  (intracellular)
   Genes: MetaCyc_GJ8J_927_MONOMER

12. 5-Methyltetrahydropteroyltri-L-glutamate:L-homocysteine S-methyltransferase (MNXR7613_i), EC 2.1.1.14
   homocysteine zwitterion + 5-methyltetrahydropteroyltri-L-glutamate(4-) ⇌ tetrahydropteroyltri-L-glutamate(4-) + L-methionine zwitterion  (intracellular)
   Genes: MetaCyc_GJ8J_439_MONOMER

13. ATP:L-methionine S-adenosyltransferase (MNXR3487_i), EC 2.5.1.6
   H2O + ATP + L-methionine zwitterion ⇌ diphosphate(3-) + S-adenosyl-L-methionine + phosphate  (intracellular)
   Genes: DhcVS_453 or MetaCyc_GJ8J_435_MONOMER

14. S-Adenosyl-L-methionine:DNA (cytosine-5-)-methyltransferase (MNXR59724_i), EC 2.1.1.37
   H(+) + a DNA 5-methylcytosine + S-adenosyl-L-homocysteine ⇌ DNA-Cytosines + S-adenosyl-L-methionine  (intracellular)
   Genes: DhcVS_257 or MetaCyc_GJ8J_242_MONOMER

15. 5-Methyltetrahydrofolate:L-homocysteine S-methyltransferase (MNXR3495_i), EC 2.1.1.13, 2.1.1.14
   L-methionine zwitterion + (6S)-5,6,7,8-tetrahydrofolate ⇌ homocysteine zwitterion + 5-methyltetrahydrofolate(2-)  (intracellular)
   Genes: MetaCyc_GJ8J_439_MONOMER

16. S-(5-deoxy-D-ribos-5-yl)-L-homocysteine homocysteine-lyase [(4S)-4,5-dihydroxypentan-2,3-dione-forming] (MNXR4623_i), EC 4.4.1.21
   homocysteine zwitterion + (S)-4,5-dihydroxypentane-2,3-dione ⇌ S-(5-deoxy-D-ribos-5-yl)-L-homocysteine zwitterion  (intracellular)

17. S-Adenosyl-L-homocysteine homocysteinylribohydrolase (MNXR579_i), EC 3.2.2.9
   adenine + S-(5-deoxy-D-ribos-5-yl)-L-homocysteine zwitterion ⇌ S-adenosyl-L-homocysteine + H2O  (intracellular)

18. 5-Methylthio-5-deoxy-D-ribose-1-phosphate ketol-isomerase (MNXR3650_i), EC 5.3.1.23
   S-methyl-5-thio-alpha-D-ribose 1-phosphate(2-) ⇌ S-methyl-5-thio-D-ribulose 1-phosphate(2-)  (intracellular)
   Genes: DhcVS_459 or MetaCyc_GJ8J_441_MONOMER

19. S-methyl-5'-thioadenosine:phosphate S-methyl-5-thio-alpha-D-ribosyl-transferase (MNXR3639_i), EC 2.4.2.28
   adenine + S-methyl-5-thio-alpha-D-ribose 1-phosphate(2-) ⇌ 5'-S-methyl-5'-thioadenosine + phosphate  (intracellular)
   Genes: DhcVS_458 or MetaCyc_GJ8J_440_MONOMER

20. L-cystathionine cysteine-lyase (deaminating; 2-oxobutanoate-forming) (MNXR1358_i), EC 4.4.1.1
   H2O + L-cystathionine dizwitterion ⇌ NH4(+) + 2-oxobutanoate + L-cysteine zwitterion  (intracellular)
   Genes: MetaCyc_GJ8J_927_MONOMER

21. L-cysteate:2-oxoglutarate aminotransferase (MNXR31786_i), EC 2.6.1.1
   2-oxoglutarate + L-cysteate(1-) ⇌ 3-sulfonatopyruvate(2-) + L-glutamate  (intracellular)
   Genes: MetaCyc_GJ8J_1095_MONOMER

Genes: DhcVS_1515, MetaCyc_GJ8J_1482_MONOMER, DhcVS_845, MetaCyc_GJ8J_820_MONOMER, DhcVS_989, MetaCyc_GJ8J_962_MONOMER, DhcVS_459, MetaCyc_GJ8J_441_MONOMER, DhcVS_458, MetaCyc_GJ8J_440_MONOMER, DhcVS_453, MetaCyc_GJ8J_435_MONOMER, DhcVS_454, MetaCyc_GJ8J_436_MONOMER, DhcVS_257, MetaCyc_GJ8J_242_MONOMER, DhcVS_953, MetaCyc_GJ8J_927_MONOMER, DhcVS_1472, MetaCyc_GJ8J_1439_MONOMER, MetaCyc_GJ8J_439_MONOMER, MetaCyc_GJ8J_1095_MONOMER